One subsystem of Path2Models BMID000000141886, a genome-scale metabolic model of Streptosporangium roseum (strain ATCC 12428 / DSM 43021 / JCM 3005 / NI 9100): 15 reactions and 29 genes.
The model assigns no subsystems; reactions are grouped by the KEGG pathway of their KEGG reaction, so a group may be only a fragment of its pathway. Arrows are two-way because the pipeline did not curate directions.

- H2O + 4-ammoniobutanal + NAD(+) <-> 2 H(+) + NADH(2-) + 4-aminobutanoate in the intracellular. 4-aminobutanal:NAD+ 1-oxidoreductase (EC 1.2.1.-, 1.2.1.19, 1.2.1.3), encoded by Sros_6003 or Sros_6477 or MetaCyc_GI0V_1822_MONOMER or MetaCyc_GI0V_1894_MONOMER.
- CoA + 3-oxopropanoate + NAD(+) <-> NADH(2-) + CO(2) + acetyl-CoA(4-) in the intracellular. 3-Oxopropanoate:NAD+ oxidoreductase (decarboxylating, CoA-acetylating) (EC 1.2.1.-, 1.2.1.18, 1.2.1.27), encoded by Sros_1948 or MetaCyc_GI0V_1966_MONOMER.
- CO(2) + acetyl-CoA(4-) + NADPH <-> CoA + 3-oxopropanoate + NADP(+) in the intracellular. 3-Oxopropanoate:NADP+ oxidoreductase (decarboxylating, CoA-acetylating) (EC 1.2.1.-, 1.2.1.18), encoded by Sros_1948.
- 3-oxopropanoate + L-glutamate <-> beta-alanine zwitterion + 2-oxoglutarate in the intracellular. beta-alanine:2-oxoglutarate aminotransferase (EC 2.6.1.19, 2.6.1.55), encoded by Sros_1947 or Sros_1956 or MetaCyc_GI0V_1974_MONOMER.
- H(+) + diphosphate(3-) + AMP + (R)-pantothenate <-> beta-alanine zwitterion + ATP + (R)-pantoate in the intracellular. (R)-Pantoate:beta-alanine ligase (AMP-forming) (EC 6.3.2.1), encoded by Sros_9160 or MetaCyc_GI0V_9243_MONOMER.
- H(+) + L-aspartate(1-) <-> CO(2) + beta-alanine zwitterion in the intracellular. L-aspartate 1-carboxy-lyase (beta-alanine-forming) (EC 4.1.1.11, 4.1.1.15), encoded by Sros_9159 or MetaCyc_GI0V_9242_MONOMER.
- H2O + 3-ammoniopropanal + NAD(+) <-> 2 H(+) + NADH(2-) + beta-alanine zwitterion in the intracellular. 3-aminopropanal:NAD+ oxidoreductase (EC 1.2.1.-, 1.2.1.19, 1.2.1.3, 1.2.1.5, 1.2.1.8), encoded by Sros_6003 or Sros_6477.
- 3-oxopropanoate + L-alanine zwitterion <-> beta-alanine zwitterion + pyruvate in the intracellular. L-Alanine:3-oxopropanoate aminotransferase (EC 2.6.1.18), encoded by Sros_1947 or Sros_1956.
- 2 H(+) + H2O + N-carbamoyl-beta-alaninate <-> CO(2) + beta-alanine zwitterion + NH4(+) in the intracellular. N-Carbamoyl-beta-alanine amidohydrolase (EC 3.5.1.6), no gene assigned.
- H2O + propane-1,3-diamine + dioxygen <-> NH4(+) + hydrogen peroxide + 3-ammoniopropanal in the intracellular. primary-amine oxidase (EC 1.4.3.21, 1.4.3.22, 1.4.3.6), encoded by Sros_8167.
- H(+) + uracil + NADPH <-> NADP(+) + 5,6-dihydrouracil in the intracellular. 5,6-Dihydrouracil:NADP+ oxidoreductase (EC 1.3.1.1, 1.3.1.2), no gene assigned.
- H2O + 5,6-dihydrouracil <-> H(+) + N-carbamoyl-beta-alaninate in the intracellular. 5,6-Dihydrouracil amidohydrolase (EC 3.5.2.2), encoded by Sros_6635 or MetaCyc_GI0V_3392_MONOMER or MetaCyc_GI0V_4071_MONOMER or MetaCyc_GI0V_6680_MONOMER.
- H(+) + propionyl-CoA(4-) + FAD <-> H(+) + FADH2 + acryloyl-CoA(4-) in the intracellular. Propanoyl-CoA:(acceptor) 2,3-oxidoreductase (EC 1.3.8.7, 1.3.99.3), encoded by Sros_1435 or Sros_3995 or Sros_5752 or Sros_7782.
- H2O + acryloyl-CoA(4-) <-> 3-hydroxypropanoyl-CoA(4-) in the intracellular. 3-Hydroxypropionyl-CoA hydro-lyase (EC 4.2.1.116, 4.2.1.17), encoded by Sros_0998 or Sros_1480 or Sros_2065 or Sros_2337 or Sros_3993 or Sros_8352.
- hydrogen peroxide + propane-1,3-diamine + 4-ammoniobutanal <-> spermidine(3+) + H2O + dioxygen in the intracellular. spermidine:(acceptor) oxidoreductase (EC 1.5.3.14, 1.5.99.6), encoded by Sros_0365.

Genes: Sros_6635, MetaCyc_GI0V_3392_MONOMER, MetaCyc_GI0V_4071_MONOMER, MetaCyc_GI0V_6680_MONOMER, Sros_6003, Sros_6477, MetaCyc_GI0V_1822_MONOMER, MetaCyc_GI0V_1894_MONOMER, Sros_1435, Sros_3995, Sros_5752, Sros_7782, Sros_0998, Sros_1480, Sros_2065, Sros_2337, Sros_3993, Sros_8352, Sros_1948, MetaCyc_GI0V_1966_MONOMER, Sros_1947, Sros_1956, MetaCyc_GI0V_1974_MONOMER, Sros_9160, MetaCyc_GI0V_9243_MONOMER, Sros_9159, MetaCyc_GI0V_9242_MONOMER, Sros_0365, Sros_8167

Subsystem: beta-Alanine metabolism